Glycine and Serine Metabolism in an organism or community that the file does not name
Subsystem of M_barkeri_iAF692 (ankueken/network_reduction_by_balanced_complexes), a genome-scale metabolic model of an organism or community that the file does not name. It holds 5 reactions.
The model file names no subsystems; reactions are grouped by the subsystem or pathway that their identifiers have in BiGG, VMH, KEGG or MetaCyc, so a group may be only a fragment of its pathway.

1. Phosphoglycerate dehydrogenase, EC 1.1.1.95
   3-Phospho-D-glycerate + NAD+ → 3-Phosphohydroxypyruvate + H+ + NADH  (cytosol)

2. Phosphoserine transaminase, EC 2.6.1.52
   3-Phosphohydroxypyruvate + L-Glutamate → 2-Oxoglutarate + O-Phospho-L-serine  (cytosol)

3. (S)-alpha-hydroxyglutarate dehydrogenase, EC 1.1.1.272, 1.1.1.399, 1.1.1.
   2-Oxoglutarate + H+ + NADH → (S)-2-Hydroxyglutarate + NAD+  (cytosol)

4. (S)-alpha-hydroxyglutarate dehydrogenase, EC 1.1.1.272, 1.1.1.399, 1.1.1.
   (S)-2-Hydroxyglutarate + NAD+ → 2-Oxoglutarate + H+ + NADH  (cytosol)

5. Phosphoserine phosphatase (L-serine), EC 3.1.3.3
   H2O + O-Phospho-L-serine → Phosphate + L-Serine  (cytosol)